Nitrogen cycle - Lupinus angustifolius (narrow-leaved blue lupine)
KEGG pathway lang01310
Organism: Lupinus angustifolius (narrow-leaved blue lupine) (Eukaryotes > Plants > Eudicots > Pea family)
Projected from a reference pathway through KEGG orthologs, so not all of it need apply to this organism.
Class: Pathway map

[Assimilatory nitrate reduction, nitrate => ammonia (module M00531, complete in this genome)]
1) Nitrate => Nitrite. Nitrite + NAD+ + H2O <=> Nitrate + NADH + H+ (R00794, EC 1.7.1.1, 1.7.1.2). Catalysed by nitrate reductase (NAD(P)H): 109328054, 109360020. Alternatively: Nitrite + NADP+ + H2O <=> Nitrate + NADPH + H+ (R00796, EC 1.7.1.2, 1.7.1.3). Catalysed by nitrate reductase (NAD(P)H): 109328054, 109360020.
2) Nitrite => Ammonia. Ammonia + 2 H2O + 6 Oxidized ferredoxin <=> Nitrite + 6 Reduced ferredoxin + 6 H+ (R00790, EC 1.7.7.1). Catalysed by ferredoxin-nitrite reductase: 109349441.

[Modules complete in this genome]
- Assimilatory nitrate reduction, nitrate => ammonia (M00531)
